One subsystem of SRR9220471.asm1 (Gibbons-Lab/2021_microbiome_course_data), a genome-scale metabolic model of an organism or community that the file does not name: 44 reactions and 39 genes.
The model file names no subsystems; reactions are grouped by the subsystem or pathway that their identifiers have in BiGG, VMH, KEGG or MetaCyc, so a group may be only a fragment of its pathway.

- Calcium [cytosol] + Sodium [periplasm] ⇌ Calcium [periplasm] + Sodium [cytosol]. Calcium / sodium antiporter (1:1), no gene assigned.
- ATP [cytosol] + Copper [cytosol] + H2O [cytosol] → ADP [cytosol] + Copper [periplasm] + H+ [cytosol] + Phosphate [cytosol]. Copper (Cu+2) ABC transporter (periplasm) (EC 3.6.3.4), encoded by k141_16_22 or k141_19_67.
- ATP [cytosol] + Fe2+ [periplasm] + H2O [cytosol] → ADP [cytosol] + Fe2+ [cytosol] + H+ [cytosol] + Phosphate [cytosol]. Iron (II) transport via ABC system (periplasm), encoded by k141_21_338 or k141_21_399 or k141_21_403.
- Fe2+ [periplasm] + H+ [periplasm] → Fe2+ [cytosol] + H+ [cytosol]. Iron (II) transport in via proton symport (periplasm), encoded by k141_22_46.
- ATP [cytosol] + Fe(III)dicitrate [periplasm] + H2O [cytosol] → ADP [cytosol] + 2 Citrate [cytosol] + Iron (Fe3+) [cytosol] + H+ [cytosol] + Phosphate [cytosol]. Iron transport from ferric-dicitrate via ABC system (periplasm), encoded by k141_19_461 or k141_21_244 or k141_21_74.
- ATP [cytosol] + Iron (Fe3+) [periplasm] + H2O [cytosol] → ADP [cytosol] + Iron (Fe3+) [cytosol] + H+ [cytosol] + Phosphate [cytosol]. Iron (III) transport via ABC system (periplasm to cytoplasm) (EC 3.6.3.30), encoded by k141_15_151.
- ATP [cytosol] + Fe-enterobactin [periplasm] + H2O [cytosol] → ADP [cytosol] + Fe-enterobactin [cytosol] + H+ [cytosol] + Phosphate [cytosol]. Fe-enterobactin transport via ABC system (periplasm) (EC 3.6.3.34), encoded by k141_21_74.
- Flavin adenine dinucleotide reduced + 2 Fe-enterobactin → 2 Enterochelin + Flavin adenine dinucleotide oxidized + 2 Fe2+ + 2 H+ in the cytosol. Fe-enterobactin reduction (Fe(III)-unloading), no gene assigned.
- Enterochelin [periplasm] + H+ [periplasm] → Enterochelin [extracellular space] + H+ [cytosol]. Enterochelin transport (secretion periplasm), no gene assigned.
- Hydrogen sulfide + 2 O2 → 2 H+ + Sulfate in the cytosol. Hydrogen sulfide oxidation, spontaneous (no gene).
- ATP [cytosol] + H2O [cytosol] + Mercury charged 2 [cytosol] → ADP [cytosol] + H+ [cytosol] + Mercury charged 2 [periplasm] + Phosphate [cytosol]. Mercury (Hg+2) ABC transporter (periplasm), encoded by k141_16_22 or k141_19_67.
- H+ [periplasm] + Potassium [periplasm] → H+ [cytosol] + Potassium [cytosol]. Potassium transport in via proton symport (periplasm), encoded by k141_21_17 or k141_7_6.
- ATP [cytosol] + H2O [cytosol] + Magnesium [periplasm] → ADP [cytosol] + H+ [cytosol] + Magnesium [cytosol] + Phosphate [cytosol]. Magnesium (Mg+2) ABC transporter (ubtake, periplasm) (EC 3.6.3.2), encoded by k141_15_81 or k141_8_3.
- 2 H+ [periplasm] + Sodium [cytosol] → 2 H+ [cytosol] + Sodium [periplasm]. Sodium proton antiporter (H:NA is 2) (periplasm), encoded by k141_21_422.
- Ammonium [periplasm] ⇌ Ammonium [cytosol]. Ammonia reversible transport (periplasm), encoded by k141_19_133 (can also be spontaneous).
- O2 [periplasm] ⇌ O2 [cytosol]. O2 transport via diffusion (periplasm), spontaneous (no gene).
- ATP [cytosol] + H2O [cytosol] + Phosphate [periplasm] → ADP [cytosol] + H+ [cytosol] + 2 Phosphate [cytosol]. Phosphate transport via ABC system (uptake, periplasm) (EC 3.6.3.27), encoded by (k141_19_314 and k141_19_316) or (k141_19_314 and k141_19_315 and k141_19_316) or (k141_19_313 and k141_19_314 and k141_19_315 and k141_19_316).
- ATP [cytosol] + H2O [cytosol] + Salmochelin-S4-Fe-III [periplasm] → ADP [cytosol] + H+ [cytosol] + Phosphate [cytosol] + Salmochelin-S4-Fe-III [cytosol]. Salmochelin S4 Fe III transport via ABC system periplasm, encoded by k141_21_74.
- Flavin adenine dinucleotide reduced + 2 Salmochelin-S4-Fe-III → Flavin adenine dinucleotide oxidized + 2 Fe2+ + 4 H+ + 2 Salmochelin-S4 in the cytosol. Salmochelin S4 Fe III reduction Fe III unloading, no gene assigned.
- H+ [periplasm] + Salmochelin-S4 [periplasm] → H+ [cytosol] + Salmochelin-S4 [extracellular space]. Salmochelin S4 transport secretion periplasm, no gene assigned.
- Selenite [extracellular space] ⇌ Selenite [cytosol]. Selenite transport via diffusion, cytosol, no gene assigned.
- ATP [cytosol] + H2O [cytosol] + Selenate [periplasm] → ADP [cytosol] + H+ [cytosol] + Phosphate [cytosol] + Selenate [cytosol]. Selenatenate transport via ABC system (periplasm), encoded by k141_15_151 or k141_19_224 or k141_21_523 or (k141_18_29 and k141_19_224).
- Selenate [extracellular space] ⇌ Selenate [cytosol]. SELt, no gene assigned.
- 2 H+ [periplasm] + Selenate [periplasm] → 2 H+ [cytosol] + Selenate [cytosol]. Selenate transport via proton symport (periplasm), encoded by k141_17_8 or k141_21_338.
- ATP [cytosol] + H2O [cytosol] + Selenite [periplasm] → ADP [cytosol] + H+ [cytosol] + Phosphate [cytosol] + Selenite [cytosol]. Selenite ABC transporter (periplasm), encoded by k141_21_523.
- H+ [periplasm] + Selenite [periplasm] → H+ [cytosol] + Selenite [cytosol]. Selenite transport via proton symport (periplasm), encoded by k141_17_8 or k141_21_338.
- ATP [cytosol] + H2O [cytosol] + Sulfate [periplasm] → ADP [cytosol] + H+ [cytosol] + Phosphate [cytosol] + Sulfate [cytosol]. Sulfate transport via ABC system (periplasm) (EC 3.6.3.25), encoded by k141_17_8 or k141_19_144 or k141_19_224 or k141_20_9 or k141_21_338 or k141_21_523 or (k141_18_29 and k141_19_224).
- ATP [cytosol] + H2O [cytosol] + Thiosulfate [periplasm] → ADP [cytosol] + H+ [cytosol] + Phosphate [cytosol] + Thiosulfate [cytosol]. Thiosulfate transport via ABC system (periplasm) (EC 3.6.3.25), encoded by k141_17_8 or k141_21_338 or k141_21_523 or (k141_18_29 and k141_19_224).
- ATP [cytosol] + Cadmium [cytosol] + H2O [cytosol] → ADP [cytosol] + Cadmium [periplasm] + H+ [cytosol] + Phosphate [cytosol]. Cadmium (Cd+2) ABC transporter (periplasm) (EC 3.6.3.3, 3.6.3.46), encoded by k141_16_22 or k141_19_67.
- Cadmium [periplasm] → Cadmium [cytosol]. Cadmium (+2) transport in via permease (no H+), no gene assigned.
- Cadmium [cytosol] + H+ [periplasm] → Cadmium [periplasm] + H+ [cytosol]. Cadmium (Cd+2) transport out via proton antiport (periplasm), encoded by k141_15_143.
- 2 Chloride [cytosol] + H+ [periplasm] → 2 Chloride [periplasm] + H+ [cytosol]. Chloride transport out via proton antiport (2:1) (periplasm), encoded by k141_17_19 or k141_19_77.
- Chloride [periplasm] → Chloride [cytosol]. Chloride ion transport in via diffusion (periplasm), encoded by k141_19_77.
- ATP [cytosol] + Co2+ [cytosol] + H2O [cytosol] → ADP [cytosol] + Co2+ [periplasm] + H+ [cytosol] + Phosphate [cytosol]. Cobalt (Co+2) ABC transporter (periplasm), encoded by k141_16_22 or k141_19_67 or (k141_21_20 and k141_21_33).
- ATP [cytosol] + Co2+ [periplasm] + H2O [cytosol] → ADP [cytosol] + Co2+ [cytosol] + H+ [cytosol] + Phosphate [cytosol]. Cobalt II transport via ABC system periplasm I, encoded by k141_21_412 or (k141_21_20 and k141_21_33).
- Co2+ [cytosol] + H+ [periplasm] → Co2+ [periplasm] + H+ [cytosol]. Cobalt (Co+2) transport out via proton antiport (periplasm), encoded by k141_15_143.
- H+ [periplasm] + Manganese [cytosol] → H+ [cytosol] + Manganese [periplasm]. Manganese (Mn+2) transport out via proton antiport (periplasm), encoded by k141_15_143.
- ATP [cytosol] + H2O [cytosol] + Manganese [periplasm] → ADP [cytosol] + H+ [cytosol] + Manganese [cytosol] + Phosphate [cytosol]. Manganese Mn2 transport via ABC system periplasm (EC 3.6.3.35), encoded by k141_21_338 or k141_21_74.
- ATP [cytosol] + H2O [cytosol] + Nickel [cytosol] → ADP [cytosol] + H+ [cytosol] + Nickel [periplasm] + Phosphate [cytosol]. Nickle (Ni+2) ABC transporter (periplasm) (EC 3.6.3.24), encoded by k141_16_22 or k141_19_67.
- ATP [cytosol] + H2O [cytosol] + Nickel [periplasm] → ADP [cytosol] + H+ [cytosol] + Nickel [cytosol] + Phosphate [cytosol]. Nickel transport via ABC system (uptake, periplasm) (EC 3.6.3.24), encoded by k141_15_81 or k141_21_412 or (k141_15_88 and k141_15_89) or (k141_21_20 and k141_21_33) or (k141_15_88 and k141_15_89 and k141_21_309) or (k141_15_88 and k141_19_337 and k141_21_554) or (k141_15_89 and k141_21_309 and k141_21_556).
- H+ [periplasm] + Nickel [cytosol] → H+ [cytosol] + Nickel [periplasm]. Nickle (Ni+2) transport out via proton antiport (periplasm), encoded by k141_15_143.
- ATP [cytosol] + H2O [cytosol] + Zinc [cytosol] → ADP [cytosol] + H+ [cytosol] + Phosphate [cytosol] + Zinc [periplasm]. Zinc (Zn+2) ABC transporter, efflux (periplasm) (EC 3.6.3.5), encoded by k141_16_22 or k141_19_67.
- ATP [cytosol] + H2O [cytosol] + Zinc [periplasm] → ADP [cytosol] + H+ [cytosol] + Phosphate [cytosol] + Zinc [cytosol]. Zinc (Zn+2) transport via ABC system (periplasm) (EC 3.6.3.5), encoded by k141_10_19 or k141_21_244 or k141_21_338.
- H+ [periplasm] + Zinc [cytosol] → H+ [cytosol] + Zinc [periplasm]. Zinc (Zn+2) transport out via proton antiport (periplasm), encoded by k141_15_143.

Genes: k141_16_22, k141_19_67, k141_15_143, k141_17_19, k141_19_77, k141_21_20, k141_21_33, k141_21_412, k141_21_338, k141_21_399, k141_21_403, k141_22_46, k141_19_461, k141_21_244, k141_21_74, k141_15_151, k141_21_17, k141_7_6, k141_15_81, k141_8_3, k141_21_422, k141_19_133, k141_15_88, k141_15_89, k141_21_309, k141_19_337, k141_21_554, k141_21_556, k141_19_314, k141_19_316, k141_19_315, k141_19_313, k141_19_224, k141_21_523, k141_18_29, k141_17_8, k141_19_144, k141_20_9, k141_10_19

Subsystem: Inorganic Ion Transport and Metabolism